De Novo Triacylglycerol Biosynthesis TG(20:4(8Z,11Z,14Z,17Z)/22:4(7Z,10Z,13Z,16Z)/22:6(4Z,7Z,10Z,13Z,16Z,19Z)) (SMP0068166, PW069176)

Organism: Mus musculus
Category: Metabolic
Propagated by homology from PW026857

Summary
A triglyceride (TG, triacylglycerol, TAG, or triacylglyceride) is an ester derived from glycerol and three fatty acids. Triglycerides are the main constituents of body fat in humans and other animals, as well as vegetable fat. They are also present in the blood to enable the bidirectional transference of adipose fat and blood glucose from the liver, and are a major component of human skin oils (Wikipedia). De novo biosynthesis of triglycerides is also known as the phosphatidic acid pathway, and it is mainly associated with the liver and adipose tissue. All membrane-localized enzymes are coloured dark green in the image. First, dihydroxyacetone phosphate (or glycerone phosphate) from glycolysis is used by the cytosolic enzyme glycerol-3-phosphate dehydrogenase [NAD(+)] to synthesize sn-glycerol 3-phosphate. Second, the mitochondrial outer membrane enzyme glycerol-3-phosphate acyltransferase esterifies an acyl-group to the sn-1 position of sn-glycerol 3-phosphate to form 1-acyl-sn-glycerol 3-phosphate (lysophosphatidic acid or LPA). The next three steps are localized to the endoplasmic reticulum membrane. The enzyme 1-acyl-sn-glycerol-3-phosphate acyltransferase converts LPA into phosphatidic acid (1,2-diacyl-sn-glycerol 3-phosphate) by esterifying an acyl-group to the sn-2 position of the glycerol backbone. Next, magnesium-dependent phosphatidate phosphatase catalyzes the conversion of phosphatidic acid into diacylglycerol. Last, the enzyme diacylglycerol O-acyltransferase synthesizes triacylglycerol from diacylglycerol and a fatty acyl-CoA.

Proteins
Diacylglycerol O-acyltransferase 1 (Dgat1, Q9Z2A7); Glycerol-3-phosphate acyltransferase 1, mitochondrial (Gpam, Q61586); Phosphatidate phosphatase LPIN1 (Lpin1, Q91ZP3); 1-acyl-sn-glycerol-3-phosphate acyltransferase beta (Agpat2, Q8K3K7); Glycerol-3-phosphate dehydrogenase [NAD(+)], cytoplasmic (Gpd1, P13707)

Metabolites
Adrenoyl-CoA; Coenzyme A; DG(20:4(8Z,11Z,14Z,17Z)/22:4(7Z,10Z,13Z,16Z)/0:0); Dihydroxyacetone phosphate; Docosahexaenoyl-CoA; Eicosatetraenoyl-CoA; Glycerol 3-phosphate; Hydrogen Ion; LPA(20:4(8Z,11Z,14Z,17Z)/0:0); NAD; NADH; PA(20:4(8Z,11Z,14Z,17Z)/22:4(7Z,10Z,13Z,16Z)); Phosphate; TG(20:4(8Z,11Z,14Z,17Z)/22:4(7Z,10Z,13Z,16Z)/22:6(4Z,7Z,10Z,13Z,16Z,19Z)); Water

Reactions and transport
1. NADH + Dihydroxyacetone phosphate + Hydrogen Ion => NAD + Glycerol 3-phosphate; catalysed by Glycerol-3-phosphate dehydrogenase [NAD(+)], cytoplasmic (Gpd1)
2. Eicosatetraenoyl-CoA + Glycerol 3-phosphate => Coenzyme A + LPA(20:4(8Z,11Z,14Z,17Z)/0:0); catalysed by Glycerol-3-phosphate acyltransferase 1, mitochondrial (Gpam)
3. Transport: LPA(20:4(8Z,11Z,14Z,17Z)/0:0) [Mitochondrial Outer Membrane] => LPA(20:4(8Z,11Z,14Z,17Z)/0:0) [Endoplasmic Reticulum Membrane]
4. LPA(20:4(8Z,11Z,14Z,17Z)/0:0) + Adrenoyl-CoA => Coenzyme A + PA(20:4(8Z,11Z,14Z,17Z)/22:4(7Z,10Z,13Z,16Z)); catalysed by 1-acyl-sn-glycerol-3-phosphate acyltransferase beta (Agpat2)
5. Water + PA(20:4(8Z,11Z,14Z,17Z)/22:4(7Z,10Z,13Z,16Z)) => DG(20:4(8Z,11Z,14Z,17Z)/22:4(7Z,10Z,13Z,16Z)/0:0) + Phosphate; catalysed by Phosphatidate phosphatase LPIN1 (Lpin1)
6. Docosahexaenoyl-CoA + DG(20:4(8Z,11Z,14Z,17Z)/22:4(7Z,10Z,13Z,16Z)/0:0) => Coenzyme A + TG(20:4(8Z,11Z,14Z,17Z)/22:4(7Z,10Z,13Z,16Z)/22:6(4Z,7Z,10Z,13Z,16Z,19Z)); catalysed by Diacylglycerol O-acyltransferase 1 (Dgat1)

Linked pathways
Glycolysis via Dihydroxyacetone phosphate

References
PMID 8944226